Path2Models BMID000000141860: Riboflavin metabolism
Organism: Acidovorax avenae (strain ATCC 19860 / DSM 7227 / JCM 20985 / NCPPB 1011)
12 reactions and 9 genes.
The model assigns no subsystems; reactions are grouped by the KEGG pathway of their KEGG reaction, so a group may be only a fragment of its pathway. Arrows are two-way because the pipeline did not curate directions.

- H(+) + ATP + flavin mononucleotide <=> diphosphate(3-) + FAD in the intracellular. ATP:FMN adenylyltransferase (EC 2.7.7.2), encoded by ACAV_RS16455 [Acav_3319].
- 3 H2O + GTP <=> 2 H(+) + diphosphate(3-) + formate + 2,5-diamino-4-hydroxy-6-(5-phosphonatoribosylamino)pyrimidine(3-) in the intracellular. GTP 7,8-8,9-dihydrolase (diphosphate-forming) (EC 3.5.4.25), encoded by ribBA [Acav_2908].
- H(+) + H2O + 2,5-diamino-4-hydroxy-6-(5-phosphonatoribosylamino)pyrimidine(3-) <=> NH4(+) + 5-amino-6-(5-phospho-D-ribosylamino)uracil in the intracellular. 2,5-Diamino-6-hydroxy-4-(5-phosphoribosylamino)-pyrimidine 2-aminohydrolase (EC 3.5.4.26), encoded by ribD [Acav_3468].
- H(+) + 5-amino-6-(5-phospho-D-ribosylamino)uracil + NADPH <=> 5-amino-6-(5-phospho-D-ribitylamino)uracil + NADP(+) in the intracellular. 5-amino-6-(5-phosphoribitylamino)uracil:NADP+ 1'-oxidoreductase (EC 1.1.1.193), encoded by ribD [Acav_3468].
- 2 H(+) + flavin mononucleotide + NADPH <=> FMNH2 + NADP(+) in the intracellular. FMNH2:NADP+ oxidoreductase (EC 1.5.1.-, 1.5.1.29, 1.5.1.38, 1.5.1.39), encoded by msuE [Acav_0828] or ssuE [Acav_2236].
- 5,6-dimethylbenzimidazole + H2O + D-erythrose 4-phosphate(2-) <=> FMNH2 + dioxygen in the intracellular. R09083 (EC 1.14.99.40), encoded by bluB [Acav_1584].
- 2 H(+) + NADH(2-) + flavin mononucleotide <=> FMNH2 + NAD(+) in the intracellular. FMNH2:NAD+ oxidoreductase (EC 1.5.1.-, 1.5.1.29, 1.5.1.39, 1.5.1.41, 1.5.1.42), encoded by msuE [Acav_0828] or ssuE [Acav_2236].
- H(+) + 1-deoxy-L-glycero-tetrulose 4-phosphate + formate <=> D-ribulose 5-phosphate(2-) in the intracellular. D-ribulose 5-phosphate formate-lyase (L-3,4-dihydroxybutan-2-one 4-phosphate-forming) (EC 4.1.99.12), encoded by ribB [Acav_2268] or ribBA [Acav_2908].
- H(+) + flavin mononucleotide + ADP <=> riboflavin + ATP in the intracellular. ATP:riboflavin 5'-phosphotransferase (EC 2.7.1.26), encoded by ACAV_RS16455 [Acav_3319].
- H(+) + riboflavin + 5-amino-6-(D-ribitylamino)uracil <=> H(+) + 2 6,7-dimethyl-8-(1-D-ribityl)lumazine in the intracellular. 6,7-Dimethyl-8-(1-D-ribityl)lumazine:6,7-dimethyl-8-(1-D-ribityl)lumazine 2,3-butanediyltransferase (EC 2.5.1.9), encoded by ACAV_RS23385 [Acav_4711].
- H(+) + 6,7-dimethyl-8-(1-D-ribityl)lumazine + 2 H2O + phosphate <=> H(+) + 1-deoxy-L-glycero-tetrulose 4-phosphate + 5-amino-6-(D-ribitylamino)uracil in the intracellular. 5-amino-6-(D-ribitylamino)uracil butanedionetransferase (EC 2.5.1.78, 2.5.1.9), encoded by ribH [Acav_2909].
- H(+) + CDP + flavin mononucleotide <=> riboflavin + CTP(3-) in the intracellular. CTP:riboflavin 5'-phosphotransferase (EC 2.7.1.161), encoded by ACAV_RS16455 [Acav_3319].

Genes: ribB, ribBA, ACAV_RS16455, ribD, ribH, ACAV_RS23385, msuE, ssuE, bluB